Path2Models BMID000000140840: Purine metabolism
Organism: Helicobacter pylori (strain G27)
66 reactions and 60 genes.
The model assigns no subsystems; reactions are grouped by the KEGG pathway of their KEGG reaction, so a group may be only a fragment of its pathway. Arrows are two-way because the pipeline did not curate directions.

- H(+) + AMP + 5-phosphoribosyl diphosphate <-> ATP + D-ribose 5-phosphate in the intracellular. ATP:D-ribose-5-phosphate diphosphotransferase (EC 2.7.6.1), encoded by HPG27_698 or MetaCyc_GC38_710_MONOMER.
- alpha-D-ribose 1-phosphate(2-) <-> D-ribose 5-phosphate in the intracellular. D-Ribose 1,5-phosphomutase (EC 5.4.2.2, 5.4.2.7), encoded by HPG27_1122 or HPG27_1220 or MetaCyc_GC38_1153_MONOMER.
- (2S)-2-[5-amino-1-(5-O-phosphonato-beta-D-ribosyl)imidazole-4-carboxamido]succinate <-> 5-amino-1-(5-phospho-D-ribosyl)imidazole-4-carboxamide(2-) + fumarate(2-) in the intracellular. 1-(5'-Phosphoribosyl)-5-amino-4-(N-succinocarboxamide)-imidazole AMP-lyase (EC 4.3.2.2), encoded by HPG27_1054 or MetaCyc_GC38_1084_MONOMER.
- 5-phosphoribosyl diphosphate + 5-amino-4-imidazolecarboxyamide <-> diphosphate(3-) + 5-amino-1-(5-phospho-D-ribosyl)imidazole-4-carboxamide(2-) in the intracellular. 1-(5'-Phosphoribosyl)-5-amino-4-imidazolecarboxamide:pyrophosphate phosphoribosyltransferase (EC 2.4.2.7), encoded by HPG27_531.
- ATP + A 3'-phosphopolynucleotide <-> diphosphate(3-) + A 3'-phosphopolynucleotide in the intracellular. ATP:polynucleotide adenylyltransferase (EC 2.7.7.19, 2.7.7.48, 2.7.7.6), encoded by HPG27_1142 or HPG27_1243 or HPG27_733.
- A 3'-phosphopolynucleotide + phosphate <-> A 3'-phosphopolynucleotide + ADP in the intracellular. polyribonucleotide:phosphate adenylyltransferase (EC 2.7.7.8), encoded by HPG27_1159.
- A 3'-phosphopolynucleotide + phosphate <-> GDP(2-) + A 3'-phosphopolynucleotide in the intracellular. polyribonucleotide:phosphate guanylyltransferase (EC 2.7.7.8), encoded by HPG27_1159.
- A 3'-phosphopolynucleotide + GTP <-> diphosphate(3-) + A 3'-phosphopolynucleotide in the intracellular. GTP:RNA guanylyltransferase (DNA-directed) (EC 2.7.7.48, 2.7.7.6), encoded by HPG27_1142 or HPG27_1243 or HPG27_733.
- diphosphate(3-) + DNA <-> dATP + DNA in the intracellular. Deoxyadenosine 5'-triphosphate:DNA deoxynucleotidyltransferase (DNA-directed) (EC 2.7.7.7), encoded by HPG27_1175 or HPG27_1192 or HPG27_1383 or HPG27_1393 or HPG27_1470 or HPG27_406 or HPG27_460.
- ATP + dADP <-> dATP + ADP in the intracellular. ATP:dADP phosphotransferase (EC 2.7.4.6), encoded by HPG27_182 or MetaCyc_GC38_189_MONOMER.
- pyruvate + dATP <-> H(+) + dADP + phosphoenolpyruvate in the intracellular. dATP:pyruvate 2-O-phosphotransferase (EC 2.7.1.40), encoded by HPG27_182.
- thioredoxin + ADP <-> thioredoxin disulfide + H2O + dADP in the intracellular. 2'-Deoxyadenosine 5'-diphosphate:oxidized-thioredoxin 2'-oxidoreductase (EC 1.17.4.1), encoded by HPG27_1032 or HPG27_638.
- dADP + ADP <-> ATP + dAMP in the intracellular. ATP:dAMP phosphotransferase (EC 2.7.4.11, 2.7.4.3), encoded by HPG27_578.
- H2O + dAMP <-> 2'-deoxyadenosine + phosphate in the intracellular. 2'-Deoxyadenosine 5'-monophosphate phosphohydrolase (EC 3.1.3.5), encoded by HPG27_879.
- adenine + 2-deoxy-alpha-D-ribose 1-phosphate(2-) <-> 2'-deoxyadenosine + phosphate in the intracellular. Deoxyadenosine:orthophosphate ribosyltransferase (EC 2.4.2.1, 2.4.2.4), encoded by HPG27_1121 or MetaCyc_GC38_1152_MONOMER or MetaCyc_GC38_1494_MONOMER.
- H(+) + dAMP + ADP <-> ATP + 2'-deoxyadenosine in the intracellular. ATP:deoxyadenosine 5'-phosphotransferase (EC 2.7.1.74, 2.7.1.76), encoded by HPG27_879.
- H(+) + H2O + 2'-deoxyadenosine <-> NH4(+) + 2'-deoxyinosine in the intracellular. Deoxyadenosine aminohydrolase (EC 3.5.4.17, 3.5.4.4), no gene assigned.
- hypoxanthine + 2-deoxy-alpha-D-ribose 1-phosphate(2-) <-> phosphate + 2'-deoxyinosine in the intracellular. Deoxyinosine:orthophosphate ribosyltransferase (EC 2.4.2.1, 2.4.2.4), encoded by HPG27_1121.
- 2 H(+) + GMP(3-) + NADPH <-> IMP(2-) + NH4(+) + NADP(+) in the intracellular. inosine-5'-phosphate:NADP+ oxidoreductase (aminating) (EC 1.6.6.8, 1.7.1.7), encoded by HPG27_810 or MetaCyc_GC38_824_MONOMER.
- H(+) + IMP(2-) + L-aspartate(1-) + GTP <-> 2 H(+) + GDP(2-) + N(6)-(1,2-dicarboxylatoethyl)-AMP(4-) + phosphate in the intracellular. IMP:L-aspartate ligase (GDP-forming) (EC 6.3.4.4), encoded by HPG27_234 or MetaCyc_GC38_243_MONOMER.
- AMP + fumarate(2-) <-> N(6)-(1,2-dicarboxylatoethyl)-AMP(4-) in the intracellular. N6-(1,2-dicarboxyethyl)AMP AMP-lyase (fumarate-forming) (EC 4.3.2.2), encoded by HPG27_1054 or MetaCyc_GC38_1084_MONOMER.
- thioredoxin + GDP(2-) <-> thioredoxin disulfide + H2O + dGDP in the intracellular. 2'-Deoxyguanosine 5'-diphosphate:oxidized-thioredoxin 2'-oxidoreductase (EC 1.17.4.1), encoded by HPG27_1032 or HPG27_638 or MetaCyc_GC38_650_MONOMER or MetaCyc_GC38_1060_MONOMER.
- dGDP + ADP <-> ATP + dGMP(2-) in the intracellular. ATP:dGMP phosphotransferase (EC 2.7.4.12, 2.7.4.8), encoded by HPG27_302.
- H2O + dGMP(2-) <-> 2'-deoxyguanosine + phosphate in the intracellular. 2'-Deoxyguanosine 5'-monophosphate phosphohydrolase (EC 3.1.3.2, 3.1.3.31, 3.1.3.5, 3.1.3.6, 3.6.1.11), encoded by HPG27_879.
- guanine + 2-deoxy-alpha-D-ribose 1-phosphate(2-) <-> 2'-deoxyguanosine + phosphate in the intracellular. Deoxyguanosine:orthophosphate ribosyltransferase (EC 2.4.2.1, 2.4.2.4), encoded by HPG27_1121.
- H(+) + dGMP(2-) + ADP <-> ATP + 2'-deoxyguanosine in the intracellular. ATP:deoxyguanosine 5'-phosphotransferase (EC 2.7.1.113, 2.7.1.74), encoded by HPG27_879.
- H(+) + ATP + dGDP <-> dGTP(3-) + ADP in the intracellular. ATP:dGDP phosphotransferase (EC 2.7.4.6), encoded by HPG27_182 or MetaCyc_GC38_189_MONOMER.
- diphosphate(3-) + DNA <-> dGTP(3-) + DNA in the intracellular. Deoxyguanosine 5'-triphosphate:DNA deoxynucleotidyltransferase (DNA-directed) (EC 2.7.7.7), encoded by HPG27_1175 or HPG27_1192 or HPG27_1383 or HPG27_1393 or HPG27_1470 or HPG27_406 or HPG27_460.
- pyruvate + dGTP(3-) <-> H(+) + dGDP + phosphoenolpyruvate in the intracellular. dGTP:pyruvate 2-O-phosphotransferase (EC 2.7.1.40), encoded by HPG27_182.
- pyruvate + ATP <-> H(+) + ADP + phosphoenolpyruvate in the intracellular. ATP:pyruvate 2-O-phosphotransferase (EC 2.7.1.40), encoded by HPG27_182 or HPG27_111.
- H(+) + pyruvate + GTP <-> H(+) + GDP(2-) + phosphoenolpyruvate in the intracellular. GTP:pyruvate 2-O-phosphotransferase (EC 2.7.1.40), encoded by HPG27_182.
- H(+) + GMP(3-) + ATP <-> GDP(2-) + ADP in the intracellular. ATP:GMP phosphotransferase (EC 2.7.4.8), encoded by HPG27_302 or MetaCyc_GC38_311_MONOMER.
- H(+) + GTP + ADP <-> ATP + GDP(2-) in the intracellular. ATP:GDP phosphotransferase (EC 2.7.4.6, 2.7.4.8), encoded by HPG27_182 or MetaCyc_GC38_189_MONOMER.
- H(+) + guanosine 3',5'-bis(diphosphate) + H2O <-> diphosphate(3-) + GDP(2-) in the intracellular. guanosine-3',5'-bis(diphosphate) 3'-diphosphohydrolase (EC 3.1.7.2), encoded by MetaCyc_GC38_745_MONOMER.
- H(+) + H2O + GTP <-> H(+) + GDP(2-) + phosphate in the intracellular. GTP phosphohydrolase (EC 3.6.1.15, 3.6.1.3, 3.6.1.5, 3.6.5.-, 3.6.5.1, 3.6.5.2, 3.6.5.3, 3.6.5.4, 3.6.5.5, 3.6.5.6, 3.6.5.n1), encoded by MetaCyc_GC38_1276_MONOMER or MetaCyc_GC38_291_MONOMER.
- adenine + 5-phosphoribosyl diphosphate <-> diphosphate(3-) + AMP in the intracellular. AMP:diphosphate phospho-D-ribosyltransferase (EC 2.4.2.7, 2.4.2.8), encoded by HPG27_531 or MetaCyc_GC38_543_MONOMER.
- 2 H(+) + diphosphate(3-) + GMP(3-) + AMP <-> NH4(+) + 5'-xanthylate(2-) + ATP in the intracellular. Xanthosine-5'-phosphate:ammonia ligase (AMP-forming) (EC 6.3.4.1, 6.3.5.2), encoded by HPG27_988 or MetaCyc_GC38_1015_MONOMER.
- 2 H(+) + urea + H2O <-> CO(2) + 2 NH4(+) in the intracellular. Urea amidohydrolase (EC 3.5.1.5), encoded by HPG27_67 or HPG27_68 or MetaCyc_GC38_72_MONOMER or MetaCyc_GC38_73_MONOMER.
- H(+) + H2O + guanine <-> NH4(+) + 9H-xanthine in the intracellular. Guanine aminohydrolase (EC 3.5.4.3), no gene assigned.
- H(+) + H2O + adenosine <-> NH4(+) + inosine in the intracellular. Adenosine aminohydrolase (EC 3.5.4.4), no gene assigned.
- inosine + phosphate <-> IMP(2-) + H2O in the intracellular. Inosine 5'-monophosphate phosphohydrolase (EC 3.1.3.1, 3.1.3.31, 3.1.3.5), encoded by HPG27_879.
- H(+) + NADH(2-) + 5'-xanthylate(2-) <-> IMP(2-) + H2O + NAD(+) in the intracellular. IMP:NAD+ oxidoreductase (EC 1.1.1.205), encoded by HPG27_788 or MetaCyc_GC38_801_MONOMER.
- hypoxanthine + 5-phosphoribosyl diphosphate <-> diphosphate(3-) + IMP(2-) in the intracellular. IMP:diphosphate phospho-D-ribosyltransferase (EC 2.4.2.8), encoded by MetaCyc_GC38_703_MONOMER.
- H2O + 5'-xanthylate(2-) + ATP + L-glutamine zwitterion <-> 2 H(+) + diphosphate(3-) + GMP(3-) + AMP + L-glutamate in the intracellular. Xanthosine-5'-phosphate:L-glutamine amido-ligase (AMP-forming) (EC 6.3.4.1, 6.3.5.2), encoded by HPG27_988 or MetaCyc_GC38_1015_MONOMER.
- guanosine + phosphate <-> GMP(3-) + H2O in the intracellular. Guanosine 5'-monophosphate phosphohydrolase (EC 3.1.3.1, 3.1.3.2, 3.1.3.25, 3.1.3.31, 3.1.3.5, 3.1.3.6, 3.6.1.11), encoded by HPG27_879 or MetaCyc_GC38_895_MONOMER.
- guanine + 5-phosphoribosyl diphosphate <-> diphosphate(3-) + GMP(3-) in the intracellular. GMP:diphosphate 5-phospho-alpha-D-ribosyltransferase (EC 2.4.2.22, 2.4.2.7, 2.4.2.8), encoded by HPG27_691 or HPG27_531 or MetaCyc_GC38_703_MONOMER.
- 9H-xanthine + 5-phosphoribosyl diphosphate <-> diphosphate(3-) + 5'-xanthylate(2-) in the intracellular. XMP:pyrophosphate phosphoribosyltransferase (EC 2.4.2.22, 2.4.2.8), encoded by HPG27_691 or MetaCyc_GC38_703_MONOMER.
- H2O + 5'-xanthylate(2-) <-> xanthosine + phosphate in the intracellular. Xanthosine 5'-phosphate phosphohydrolase (EC 3.1.3.5), encoded by HPG27_879.
- 9H-xanthine + alpha-D-ribose 1-phosphate(2-) <-> xanthosine + phosphate in the intracellular. Xanthosine:orthophosphate ribosyltransferase (EC 2.4.2.-, 2.4.2.1), encoded by HPG27_1121 or MetaCyc_GC38_1152_MONOMER or MetaCyc_GC38_1494_MONOMER.
- hypoxanthine + alpha-D-ribose 1-phosphate(2-) <-> inosine + phosphate in the intracellular. inosine:phosphate alpha-D-ribosyltransferase (EC 2.4.2.1, 2.4.2.15, 2.4.2.44), encoded by HPG27_1121.
- ATP + ADP <-> ATP + ADP in the intracellular. ATP:ADP phosphatransferase (EC 2.4.2.12, 2.7.4.6, 3.6.4.10), encoded by HPG27_182.
- AMP + ATP <-> 2 ADP in the intracellular. ATP:AMP phosphotransferase (EC 2.7.4.3), encoded by HPG27_578 or MetaCyc_GC38_590_MONOMER.
- H(+) + ATP + IDP <-> ITP(3-) + ADP in the intracellular. ATP:IDP phosphotransferase (EC 2.7.4.6), encoded by HPG27_182.
- 2 H(+) + guanosine 3',5'-bis(diphosphate) + phosphate <-> H(+) + guanosine 3'-diphosphate 5'-triphosphate + H2O in the intracellular. guanosine 3'-diphosphate 5'-triphosphate 5'-phosphohydrolase (EC 3.6.1.11, 3.6.1.40), encoded by HPG27_257 or MetaCyc_GC38_266_MONOMER.
- H(+) + AMP + guanosine 3'-diphosphate 5'-triphosphate <-> ATP + GTP in the intracellular. ATP:GTP 3'-diphosphotransferase (EC 2.7.6.5), encoded by HPG27_732 or MetaCyc_GC38_745_MONOMER.
- H2O + 2',3'-cyclic GMP <-> H(+) + 3'-GMP in the intracellular. 2',3'-Cyclic GMP 3'-nucleotidohydrolase (EC 3.1.4.16), encoded by HPG27_96.
- H2O + 2',3'-cyclic AMP <-> H(+) + 3'-AMP in the intracellular. 2',3'-Cyclic AMP 3'-nucleotidohydrolase (EC 3.1.4.16), encoded by HPG27_96.
- dIDP + ATP <-> dITP + ADP in the intracellular. ATP:dIDP phosphotransferase (EC 2.7.4.6), encoded by HPG27_182.
- H(+) + AMP + ADP <-> adenosine + ATP in the intracellular. ATP:adenosine 5'-phosphotransferase (EC 2.7.1.20, 2.7.1.74), encoded by HPG27_879.
- adenosine + phosphate <-> AMP + H2O in the intracellular. Adenosine 5'-monophosphate phosphohydrolase (EC 3.1.3.1, 3.1.3.2, 3.1.3.31, 3.1.3.5, 3.1.3.6, 3.6.1.11, 3.6.1.5, 3.6.1.9), encoded by HPG27_879.
- adenosine + phosphate <-> adenine + alpha-D-ribose 1-phosphate(2-) in the intracellular. Adenosine:phosphate alpha-D-ribosyltransferase (EC 2.4.2.1, 2.4.2.28), encoded by HPG27_1121 or MetaCyc_GC38_1152_MONOMER or MetaCyc_GC38_1494_MONOMER.
- H2O + adenosine <-> adenine + beta-D-ribose in the intracellular. Adenosine ribohydrolase (EC 3.2.2.1, 3.2.2.7, 3.2.2.8), encoded by HPG27_1121.
- guanine + alpha-D-ribose 1-phosphate(2-) <-> guanosine + phosphate in the intracellular. guanosine:phosphate alpha-D-ribosyltransferase (EC 2.4.2.1, 2.4.2.15), encoded by HPG27_1121.
- H2O + ATP <-> H(+) + ADP + phosphate in the intracellular. ATP phosphohydrolase (EC 3.6.3.6), encoded by MetaCyc_GC38_1443_MONOMER.
- H(+) + N(2)-formyl-N(1)-(5-phospho-D-ribosyl)glycinamide(2-) + (6S)-5,6,7,8-tetrahydrofolate <-> 10-formyltetrahydrofolate(2-) + N(1)-(5-phospho-D-ribosyl)glycinamide(1-) in the intracellular. 10-Formyltetrahydrofolate:5'-phosphoribosylglycinamide formyltransferase (EC 2.1.2.2), no gene assigned.
- H(+) + N(1)-(5-phospho-D-ribosyl)glycinamide(1-) + ADP + phosphate <-> glycine + ATP + 5-phosphonato-D-ribosylaminium(1-) in the intracellular. 5-Phospho-D-ribosylamine:glycine ligase (ADP-forming) (EC 6.3.4.13), encoded by HPG27_1163 or MetaCyc_GC38_1202_MONOMER.

Genes: HPG27_698, MetaCyc_GC38_710_MONOMER, HPG27_1122, HPG27_1220, MetaCyc_GC38_1153_MONOMER, HPG27_1032, HPG27_638, MetaCyc_GC38_650_MONOMER, MetaCyc_GC38_1060_MONOMER, HPG27_1163, MetaCyc_GC38_1202_MONOMER, HPG27_1054, MetaCyc_GC38_1084_MONOMER, HPG27_1159, HPG27_1142, HPG27_1243, HPG27_733, HPG27_1175, HPG27_1192, HPG27_1383, HPG27_1393, HPG27_1470, HPG27_406, HPG27_460, HPG27_182, MetaCyc_GC38_189_MONOMER, HPG27_578, MetaCyc_GC38_590_MONOMER, HPG27_234, MetaCyc_GC38_243_MONOMER, HPG27_879, HPG27_531, MetaCyc_GC38_543_MONOMER, HPG27_1121, MetaCyc_GC38_1152_MONOMER, MetaCyc_GC38_1494_MONOMER, HPG27_810, MetaCyc_GC38_824_MONOMER, HPG27_788, MetaCyc_GC38_801_MONOMER, HPG27_988, MetaCyc_GC38_1015_MONOMER, MetaCyc_GC38_895_MONOMER, HPG27_302, MetaCyc_GC38_311_MONOMER, HPG27_67, HPG27_68, MetaCyc_GC38_72_MONOMER, MetaCyc_GC38_73_MONOMER, HPG27_257, MetaCyc_GC38_266_MONOMER, HPG27_732, MetaCyc_GC38_745_MONOMER, HPG27_691, MetaCyc_GC38_703_MONOMER, HPG27_96, HPG27_111, MetaCyc_GC38_1443_MONOMER, MetaCyc_GC38_1276_MONOMER, MetaCyc_GC38_291_MONOMER